Purine catabolism in Enterococcus faecium EnGen0308
Subsystem of AGORA2 Enterococcus faecium EnGen0308, a genome-scale metabolic model of Enterococcus faecium EnGen0308, version 2.01. It holds 14 reactions and 17 genes.

- 5-amino-1-(5-phospho-D-ribosyl)imidazole-4-carboxylate + H+ -> 5-amino-1-(5-phospho-D-ribosyl)imidazole + CO2 in the cytosol. 5aizc decarboxylase (EC 4.1.1.21), encoded by (UK5_RS07170 and UK5_RS07165) or UK5_RS07170 or UK5_RS07165 or (WP_010731052.1 or WP_002301604.1).
- 5-Hydroxyisourate + H2O <-> 5-Hydroxy-2-oxo-4-ureido-2,5-dihydro-1H-imidazole-5-carboxylate + H+ in the cytosol. 5-Hydroxyisourate amidohydrolase, encoded by UK5_RS07895 or WP_002327046.1.
- Adenosine + H2O + H+ -> Inosine + Ammonium in the cytosol. Adenosine Deaminase (EC 3.5.4.4), encoded by E6A31_RS07725 [WP_002300943.1].
- Inosine + phosphate <-> Hypoxanthine + alpha-D-Ribose 1-phosphate in the cytosol. Purine-Nucleoside Phosphorylase (Inosine) (EC 2.4.2.1, 2.4.2.15), encoded by (UK5_RS14080 or UK5_RS14085) or (E6A31_RS00285 [WP_002289198.1] or WP_002327570.1).
- Deoxyinosine + phosphate <-> 2-Deoxy-D-ribose 1-phosphate + Hypoxanthine in the cytosol. Purine-Nucleoside Phosphorylase (Deoxyinosine) (EC 2.4.2.1, 2.4.2.4), encoded by (UK5_RS14085 or UK5_RS14080) or (WP_002327570.1 or E6A31_RS00285 [WP_002289198.1]).
- 2-deoxyadenosine + phosphate <-> 2-Deoxy-D-ribose 1-phosphate + Adenine in the cytosol. Purine-Nucleoside Phosphorylase (Deoxyadenosine) (EC 2.4.2.1), encoded by (UK5_RS14085 or UK5_RS14080) or (E6A31_RS00285 [WP_002289198.1] or WP_002327570.1).
- Deoxyguanosine + phosphate <-> 2-Deoxy-D-ribose 1-phosphate + Guanine in the cytosol. Purine-Nucleoside Phosphorylase (Deoxyguanosine) (EC 2.4.2.1, 2.4.2.4), encoded by (UK5_RS14080 or UK5_RS14085) or (E6A31_RS00285 [WP_002289198.1] or WP_002327570.1).
- Guanine + H2O + H+ -> Ammonium + Xanthine in the cytosol. Guanine Deaminase (EC 3.5.4.3), encoded by E6A31_RS07725 [WP_002300943.1].
- H2O + Xanthine <-> 5-Ureido-4-imidazole carboxylate + H+ in the cytosol. Xanthine hydrolysis, encoded by UK5_RS08245.
- 5-Phospho-alpha-D-ribose 1-diphosphate + Xanthine -> Diphosphate + Xanthosine 5-phosphate in the cytosol. xanthine phosphoribosyltransferase (EC 2.4.2.22, 2.4.2.8), encoded by UK5_RS15070 or (UK5_RS07155 or WP_002306871.1).
- Guanosine + phosphate <-> Guanine + alpha-D-Ribose 1-phosphate in the cytosol. Purine-Nucleoside Phosphorylase (Guanosine) (EC 2.4.2.1, 2.4.2.15), encoded by (UK5_RS14085 or UK5_RS14080) or (WP_002327570.1 or E6A31_RS00285 [WP_002289198.1]).
- Nebularine + phosphate <-> Purine + alpha-D-Ribose 1-phosphate in the cytosol. Purine nucleoside:orthophosphate ribosyltransferase, encoded by E6A31_RS00285 [WP_002289198.1] or WP_002327570.1.
- phosphate + Urate-3-ribonucleoside <-> alpha-D-Ribose 1-phosphate + Urate in the cytosol. Urate-3-ribonucleoside:orthophosphate D-ribosyltransferase, encoded by WP_002298573.1 or UK5_RS14125.
- N-Formimidoylglycine <-> 4-Imidazolone + H2O + H+ in the cytosol. N-Formiminoglycine hydroxylase, encoded by UK5_RS08245.

Genes: UK5_RS07170, UK5_RS07165, WP_010731052.1, WP_002301604.1, UK5_RS07895, WP_002327046.1, E6A31_RS07725, UK5_RS08245, E6A31_RS00285, WP_002327570.1, UK5_RS14085, UK5_RS14080, WP_002298573.1, UK5_RS14125, UK5_RS15070, UK5_RS07155, WP_002306871.1